Lactobacillus helveticus strain D76 (Tjmoutinho/Lactobacillus): Terpenoid backbone biosynthesis
Organism: Lactobacillus helveticus
9 reactions and 8 genes.
The model file names no subsystems; reactions are grouped by the subsystem or pathway that their identifiers have in BiGG, VMH, KEGG or MetaCyc, so a group may be only a fragment of its pathway.

1. ATP:(R)-mevalonate 5-phosphotransferase, EC 2.7.1.36
   ATP + Mevalonic acid <=> ADP + H+ + 5-phosphomevalonate  (cytosol)
   Genes: 1587__SBML_DOT*SBML_DOT__peg_._619 or 1587__SBML_DOT*SBML_DOT__peg_._1554

2. ATP:(R)-5-phosphomevalonate phosphotransferase, EC 2.7.4.2
   ATP + H+ + 5-phosphomevalonate <=> ADP + 5-diphosphomevalonate  (cytosol)
   Genes: 1587__SBML_DOT*SBML_DOT__peg_._621

3. ATP:(R)-5-diphosphomevalonate carboxy-lyase (adding ATP; isopentenyl-diphosphate-forming), EC 4.1.1.33
   ATP + 5-diphosphomevalonate => ADP + Phosphate + CO2 + Isopentenyldiphosphate  (cytosol)
   Genes: 1587__SBML_DOT*SBML_DOT__peg_._620

4. Isopentenyl-diphosphate delta3-delta2-isomerase, EC 5.3.3.2
   Isopentenyldiphosphate <=> DMAPP  (cytosol)
   Genes: 1587__SBML_DOT*SBML_DOT__peg_._622

5. Dimethylallyl-diphosphate:isopentenyl-diphosphate, EC 2.5.1.1
   Isopentenyldiphosphate + DMAPP => PPi + H+ + Geranyldiphosphate  (cytosol)
   Genes: 1587__SBML_DOT*SBML_DOT__peg_._766

6. Geranyl-diphosphate:isopentenyl-diphosphate geranyltrans-transferase, EC 2.5.1.10
   Isopentenyldiphosphate + Geranyldiphosphate => PPi + H+ + Farnesyldiphosphate  (cytosol)
   Genes: 1587__SBML_DOT*SBML_DOT__peg_._766 or 1587__SBML_DOT*SBML_DOT__peg_._766

7. Undecaprenyl diphosphate synthase, EC 2.5.1.31
   8 Isopentenyldiphosphate + Farnesyldiphosphate <=> 8 PPi + 8 H+ + Bactoprenyl diphosphate  (cytosol)
   Genes: 1587__SBML_DOT*SBML_DOT__peg_._704

8. (2E,6E)-farnesyl-diphosphate:isopentenyl-diphosphate farnesyltranstransferase (adding 3 isopentenyl units), EC 2.5.1.83
   3 Isopentenyldiphosphate + Farnesyldiphosphate => 3 PPi + 3 H+ + all-trans-Hexaprenyl diphosphate  (cytosol)

9. (R)-Mevalonate:NAD+ oxidoreductase (CoA-acetylating), EC 1.1.1.88
   2 NAD + CoA + Mevalonic acid <=> 2 NADH + 2 H+ + HMG-CoA  (cytosol)
   Genes: 1587__SBML_DOT*SBML_DOT__peg_._2206